akk_GCF_018847155.1 (Zhangjyfree/fast-mic-manuscript): methylaspartate cycle
Organism: an organism or community that the file does not name
31 reactions and 11 genes.

1. L-Glutamate:NAD+ oxidoreductase (deaminating), EC 1.4.1.3
   H2O + NAD + L-Glutamate <-> H+ + NH3 + NADH + 2-Oxoglutarate  (cytosol)
   Genes: NZ_CP072024_1_2232

2. (S)-malate:NAD+ oxidoreductase, EC 1.1.1.37
   NAD + L-Malate <-> H+ + NADH + Oxaloacetate  (cytosol)
   Genes: NZ_CP072024_1_1614

3. acetyl-CoA:oxaloacetate C-acetyltransferase (thioester-hydrolysing), EC 2.3.3.3, 2.3.3.16, 2.3.3.1
   H2O + Acetyl-CoA + Oxaloacetate -> H+ + CoA + Citrate  (cytosol)
   Genes: NZ_CP072024_1_1751

4. citrate hydroxymutase, EC 4.2.1.3
   Citrate <-> Isocitrate  (cytosol)
   Genes: NZ_CP072024_1_829

5. Isocitrate:NADP+ oxidoreductase (decarboxylating), EC 1.1.1.42
   NADP + Isocitrate -> CO2 + NADPH + 2-Oxoglutarate  (cytosol)
   Genes: NZ_CP072024_1_2057

6. Isocitrate:NADP+ oxidoreductase (decarboxylating), EC 1.1.1.42
   NADP + Isocitrate <-> H+ + NADPH + Oxalosuccinate  (cytosol)
   Genes: NZ_CP072024_1_2057

7. oxalosuccinate carboxy-lyase (2-oxoglutarate-forming), EC 1.1.1.42
   H+ + Oxalosuccinate -> CO2 + 2-Oxoglutarate  (cytosol)
   Genes: NZ_CP072024_1_2057

8. Isocitrate:NADP+ oxidoreductase, EC 1.1.1.42
   NADP + D-threo-Isocitric acid <-> H+ + NADPH + Oxalosuccinate  (cytosol)
   Genes: NZ_CP072024_1_2057

9. Isocitrate:NADP+ oxidoreductase, EC 1.1.1.42
   NADP + D-erythro-Isocitric acid <-> H+ + NADPH + Oxalosuccinate  (cytosol)
   Genes: NZ_CP072024_1_2057

10. isocitrate hydro-lyase (cis-aconitate-forming), EC 4.2.1.3
   Isocitrate <-> H2O + cis-Aconitate  (cytosol)
   Genes: NZ_CP072024_1_829

11. citrate hydro-lyase (cis-aconitate-forming), EC 4.2.1.3
   Citrate <-> H2O + cis-Aconitate  (cytosol)
   Genes: NZ_CP072024_1_829

12. isocitrate hydro-lyase (cis-aconitate-forming), EC 4.2.1.3
   D-threo-Isocitric acid <-> H2O + cis-Aconitate  (cytosol)
   Genes: NZ_CP072024_1_829

13. isocitrate hydro-lyase (cis-aconitate-forming), EC 4.2.1.3
   D-erythro-Isocitric acid <-> H2O + cis-Aconitate  (cytosol)
   Genes: NZ_CP072024_1_829

14. citrate hydroxymutase, EC 4.2.1.3
   Citrate <-> D-threo-Isocitric acid  (cytosol)
   Genes: NZ_CP072024_1_829

15. Isocitrate:NADP+ oxidoreductase (decarboxylating), EC 1.1.1.42
   NADP + D-threo-Isocitric acid -> CO2 + NADPH + 2-Oxoglutarate  (cytosol)
   Genes: NZ_CP072024_1_2057

16. citrate hydroxymutase, EC 4.2.1.3
   Citrate <-> D-erythro-Isocitric acid  (cytosol)
   Genes: NZ_CP072024_1_829

17. Isocitrate:NADP+ oxidoreductase (decarboxylating), EC 1.1.1.42
   NADP + D-erythro-Isocitric acid -> CO2 + NADPH + 2-Oxoglutarate  (cytosol)
   Genes: NZ_CP072024_1_2057

18. (R)-Methylmalonyl-CoA CoA-carbonylmutase, EC 5.4.99.2
   L-methylmalonyl-CoA <-> Succinyl-CoA  (cytosol)
   Genes: NZ_CP072024_1_2161

19. Succinate:CoA ligase (ADP-forming), EC 6.2.1.5
   ATP + CoA + Succinate <-> Phosphate + ADP + Succinyl-CoA  (cytosol)
   Genes: NZ_CP072024_1_1889 and NZ_CP072024_1_1890

20. (S)-malate hydro-lyase (fumarate-forming), EC 4.2.1.2
   L-Malate <-> H2O + Fumarate  (cytosol)
   Genes: NZ_CP072024_1_2331

21. fumarate reductase, EC 1.3.5.1
   Fumarate + Menaquinol 8 -> Succinate + Menaquinone 8  (cytosol)
   Genes: NZ_CP072024_1_649

22. fumarate reductase complex (i.e. FRD, involved in anaerobic respiration, repressed in aerobic respiration), EC 1.3.5.1
   Succinate + Ubiquinone-8 -> Fumarate + Ubiquinol-8  (cytosol)
   Genes: NZ_CP072024_1_649

23. fumarate reductase, EC 1.3.5.1
   Fumarate + 2-Demethylmenaquinol 8 -> Succinate + 2-Demethylmenaquinone 8  (cytosol)
   Genes: NZ_CP072024_1_649

24. Succinic dehydrogenase, EC 1.3.5.1
   Succinate + Ubiquinone-6 -> Fumarate + Ubiquinol-6  (cytosol)
   Genes: NZ_CP072024_1_649

25. fumarate reductase, EC 1.3.5.1
   Fumarate + Menaquinol6 -> Succinate + Menaquinone6  (cytosol)
   Genes: NZ_CP072024_1_649

26. succinate dehydrogenase (menaquinol 7:0 proton), EC 1.3.5.1
   Fumarate [cytosol] + mql7 [extracellular space] <-> Succinate [cytosol] + Menaquinone 7 [extracellular space]
   Genes: NZ_CP072024_1_649

27. succinate dehydrogenase (methylmenaquinol 7: 0proton), EC 1.3.5.1
   Fumarate [cytosol] + methymenaquinol 7 [extracellular space] -> Succinate [cytosol] + methylmenaquinone 7 [extracellular space]
   Genes: NZ_CP072024_1_649

28. Propanoyl-CoA:carbon-dioxide ligase (ADP-forming), EC 6.4.1.3
   ATP + H2CO3 + Propionyl-CoA -> Phosphate + H+ + ADP + D-methylmalonyl-CoA  (cytosol)
   Genes: NZ_CP072024_1_267

29. Methylmalonyl-CoA epimerase, EC 5.1.99.1
   L-methylmalonyl-CoA <-> D-methylmalonyl-CoA  (cytosol)

30. Itaconate:CoA ligase (ADP-forming), EC 6.2.1.5
   H+ + ATP + CoA + Itaconate <-> Phosphate + ADP + Itaconyl-CoA  (cytosol)
   Genes: NZ_CP072024_1_1889 and NZ_CP072024_1_1890

31. butanoyl-CoA:carbon-dioxide ligase (ADP-forming), EC 6.4.1.3
   4 H+ + ATP + H2CO3 + Butyryl-CoA -> Phosphate + ADP + Ethylmalonyl-CoA  (cytosol)
   Genes: NZ_CP072024_1_267

Genes: NZ_CP072024_1_2232, NZ_CP072024_1_2057, NZ_CP072024_1_1614, NZ_CP072024_1_1751, NZ_CP072024_1_1889, NZ_CP072024_1_1890, NZ_CP072024_1_2161, NZ_CP072024_1_2331, NZ_CP072024_1_829, NZ_CP072024_1_267, NZ_CP072024_1_649